One subsystem of Path2Models BMID000000140854, a genome-scale metabolic model of Geobacter bemidjiensis (strain Bem / ATCC BAA-1014 / DSM 16622): 18 reactions and 27 genes.
The model assigns no subsystems; reactions are grouped by the KEGG pathway of their KEGG reaction, so a group may be only a fragment of its pathway. Arrows are two-way because the pipeline did not curate directions.

1. Acetyl-CoA:acetyl-CoA C-acetyltransferase, EC 2.3.1.16, 2.3.1.9
   CoA + acetoacetyl-CoA(4-) <=> 2 acetyl-CoA(4-)  (intracellular)
   Genes: Gbem_1460 or Gbem_2835 or Gbem_3574

2. 1-Deoxy-D-xylulose-5-phosphate pyruvate-lyase (carboxylating), EC 2.2.1.7
   H(+) + pyruvate + D-glyceraldehyde 3-phosphate <=> CO(2) + 1-deoxy-D-xylulose 5-phosphate(2-)  (intracellular)
   Genes: Gbem_1258 or Gbem_3362 or MetaCyc_GHFR_1291_MONOMER or MetaCyc_GHFR_3422_MONOMER

3. 1-Deoxy-D-xylulose-5-phosphate isomeroreductase, EC 1.1.1.267
   H(+) + NADPH + 1-deoxy-D-xylulose 5-phosphate(2-) <=> 2-C-methyl-D-erythritol 4-phosphate(2-) + NADP(+)  (intracellular)
   Genes: Gbem_2750 or MetaCyc_GHFR_2804_MONOMER

4. CTP: 2-C-Methyl-D-erythritol 4-phosphate cytidylyltransferase, EC 2.7.7.60
   H(+) + diphosphate(3-) + 4-CDP-2-C-methyl-D-erythritol(2-) <=> H(+) + 2-C-methyl-D-erythritol 4-phosphate(2-) + CTP(3-)  (intracellular)
   Genes: Gbem_3797 or MetaCyc_GHFR_3865_MONOMER

5. dimethyallyl diphosphate:NADP+ oxidoreductase, EC 1.17.1.2
   Dimethylallyl diphosphate + H2O + NADP(+) <=> H(+) + NADPH + 1-hydroxy-2-methyl-2-(E)-butenyl 4-diphosphate  (intracellular)
   Genes: Gbem_3256 or MetaCyc_GHFR_3316_MONOMER

6. (E)-4-hydroxy-3-methylbut-2-en-1-yl-diphosphate:oxidized ferredoxin oxidoreductase (hydrating), EC 1.17.7.1
   H(+) + 2-C-methyl-D-erythritol 2,4-cyclic diphosphate(2-) + 2 reduced ferredoxin <=> 2 oxidized ferredoxin + H2O + 1-hydroxy-2-methyl-2-(E)-butenyl 4-diphosphate  (intracellular)
   Genes: Gbem_2892 or MetaCyc_GHFR_2946_MONOMER

7. R08210, EC 1.17.1.2
   Dimethylallyl diphosphate + H2O + NAD(+) <=> H(+) + NADH(2-) + 1-hydroxy-2-methyl-2-(E)-butenyl 4-diphosphate  (intracellular)
   Genes: Gbem_3256

8. isopentenyl-diphosphate:NAD(P)+ oxidoreductase, EC 1.17.1.2
   H2O + NADP(+) + Isopentenyl diphosphate <=> H(+) + NADPH + 1-hydroxy-2-methyl-2-(E)-butenyl 4-diphosphate  (intracellular)
   Genes: Gbem_3256 or MetaCyc_GHFR_3316_MONOMER

9. isopentenyl-diphosphate:NAD+ oxidoreductase, EC 1.17.1.2
   H2O + NAD(+) + Isopentenyl diphosphate <=> H(+) + NADH(2-) + 1-hydroxy-2-methyl-2-(E)-butenyl 4-diphosphate  (intracellular)
   Genes: Gbem_3256

10. ATP:4-(Cytidine 5'-diphospho)-2-C-methyl-D-erythritol 2-phosphotransferase, EC 2.7.1.148
   H(+) + 4-CDP-2-C-methyl-D-erythritol 2-phosphate + ADP <=> 4-CDP-2-C-methyl-D-erythritol(2-) + ATP  (intracellular)
   Genes: Gbem_2775 or MetaCyc_GHFR_2830_MONOMER

11. 2-Phospho-4-(cytidine 5'-diphospho)-2-C-methyl-D-erythritol CMP-lyase (cyclizing), EC 4.6.1.12
   4-CDP-2-C-methyl-D-erythritol 2-phosphate <=> 2-C-methyl-D-erythritol 2,4-cyclic diphosphate(2-) + CMP  (intracellular)
   Genes: Gbem_3798 or MetaCyc_GHFR_3866_MONOMER

12. CAAX protease, EC 3.4.22.-, 3.4.24.84
   H2O + S-Farnesyl protein <=> a peptide + Protein C-terminal S-farnesyl-L-cysteine  (intracellular)
   Genes: Gbem_0568

13. Isopentenyl-diphosphate delta3-delta2-isomerase, EC 5.3.3.2
   Dimethylallyl diphosphate <=> Isopentenyl diphosphate  (intracellular)

14. GPPSYN-RXN, EC 2.5.1.1, 2.5.1.10, 2.5.1.29
   Dimethylallyl diphosphate + Isopentenyl diphosphate <=> Geranyl diphosphate + diphosphate(3-)  (intracellular)
   Genes: Gbem_1257 or MetaCyc_GHFR_235_MONOMER

15. Geranyl-diphosphate:isopentenyl-diphosphate geranyltrans-transferase, EC 2.5.1.1, 2.5.1.10, 2.5.1.29
   Geranyl diphosphate + Isopentenyl diphosphate <=> diphosphate(3-) + Farnesyl diphosphate  (intracellular)
   Genes: Gbem_1257 or MetaCyc_GHFR_235_MONOMER

16. (2E,6E)-farnesyl-diphosphate:isopentenyl-diphosphate cistransferase (adding 8 isopentenyl units), EC 2.5.1.31
   Farnesyl diphosphate + 8 Isopentenyl diphosphate <=> 8 diphosphate(3-) + Undecaprenyl diphosphate  (intracellular)
   Genes: Gbem_2752 or MetaCyc_GHFR_2150_MONOMER or MetaCyc_GHFR_2806_MONOMER

17. trans,trans-Farnesyl-diphosphate:isopentenyl-diphosphate farnesyltranstransferase, EC 2.5.1.29
   Farnesyl diphosphate + Isopentenyl diphosphate <=> diphosphate(3-) + Geranylgeranyl diphosphate  (intracellular)
   Genes: Gbem_1257

18. (2E,6E)-farnesyl-diphosphate:isopentenyl-diphosphate farnesyltranstransferase (adding 5 isopentenyl units), EC 2.5.1.90
   Farnesyl diphosphate + 5 Isopentenyl diphosphate <=> 5 diphosphate(3-) + all-trans-Octaprenyl diphosphate  (intracellular)
   Genes: Gbem_3415 or MetaCyc_GHFR_3478_MONOMER

Subsystem: Terpenoid backbone biosynthesis